One subsystem of Lactobacillus spicheri DSM 15429 (Tjmoutinho/Lactobacillus), a genome-scale metabolic model of Levilactobacillus spicheri DSM 15429: 7 reactions and 4 genes.
The model file names no subsystems; reactions are grouped by the subsystem or pathway that their identifiers have in BiGG, VMH, KEGG or MetaCyc, so a group may be only a fragment of its pathway.

- ATP + L-Lysine + UDP-N-acetylmuramoyl-L-alanyl-D-glutamate <-> ADP + Phosphate + H+ + UDP-N-acetylmuramoyl-L-alanyl-D-glutamyl-L-lysine in the cytosol. UDP-N-acetylmuramoyl-L-alanyl-D-glutamate:L-lysine gamma-ligase (ADP-forming) (EC 6.3.2.7), encoded by 1423805_._4_._peg_._647.
- H2O + Bactoprenyl diphosphate -> Phosphate + 2 H+ + Undecaprenylphosphate in the cytosol. Undecaprenyl-diphosphate phosphohydrolase (EC 3.6.1.27), no gene assigned.
- Undecaprenylphosphate + UDPMurAc(oyl-L-Ala-D-gamma-Glu-L-Lys-D-Ala-D-Ala) <-> UMP + MurAc(oyl-L-Ala-D-gamma-Glu-L-Lys-D-Ala-D-Ala)-diphospho- undecaprenol in the cytosol. UDPMurAc(oyl-L-Ala-D-gamma-Glu-L-Lys-D-Ala-D-Ala):undecaprenyl-phosphate phospho-N-acetylmuramoyl-pentapeptide-transferase (EC 2.7.8.13), encoded by 1423805_._4_._peg_._2062.
- Undecaprenylphosphate + UDP-N-acetylmuramoyl-L-alanyl-D-glutamyl-6-carboxy-L-lysyl-D-alanyl- D-alanine <-> UMP + Undecaprenyl-diphospho-N-acetylmuramoyl-L-alanyl-D-glutamyl-meso-2-6-diaminopimeloyl-D-alanyl-D-alanine in the cytosol. UDP-N-acetylmuramoyl-L-alanyl-gamma-D-glutamyl-meso-2,6-diaminopimeloyl-D-alanyl-D-alanine:undecaprenyl-phosphate phospho-N-acetylmuramoyl-pentapeptide-transferase (EC 2.7.8.13), encoded by 1423805_._4_._peg_._2062.
- UDP-N-acetylglucosamine + Undecaprenyl-diphospho-N-acetylmuramoyl-L-alanyl-D-glutamyl-meso-2-6-diaminopimeloyl-D-alanyl-D-alanine <-> UDP + Undecaprenyl-diphospho-N-acetylmuramoyl--N-acetylglucosamine-L-ala-D-glu-meso-2-6-diaminopimeloyl-D-ala-D-ala in the cytosol. UDP-N-acetyl-D-glucosamine:undecaprenyl-diphospho-N-acetylmuramoyl-L-alanyl-gamma-D-glutamyl-meso-2,6-diaminopimeloyl-D-alanyl-D-alanine 4-beta-N-acetylglucosaminlytransferase (EC 2.4.1.227), encoded by 1423805_._4_._peg_._2060.
- UDP-N-acetylglucosamine + MurAc(oyl-L-Ala-D-gamma-Glu-L-Lys-D-Ala-D-Ala)-diphospho- undecaprenol <-> UDP + Undecaprenyl-diphospho-N-acetylmuramoyl-(N-acetylglucosamine)-L-alanyl-gamma-D-glutamyl-L-lysyl-D-alanyl-D-alanine in the cytosol. UDP-N-acetyl-D-glucosamine:N-acetyl-alpha-D-muramyl(oyl-L-Ala-gamma-D-Glu-L-Lys-D-Ala-D-Ala)-diphosphoundecaprenol 4-beta-N-acetylglucosaminlytransferase (EC 2.4.1.227), encoded by 1423805_._4_._peg_._2060.
- ATP + NH3 + Undecaprenyl-diphospho-N-acetylmuramoyl-(N-acetylglucosamine)-L-alanyl-gamma-D-glutamyl-L-lysyl-D-alanyl-D-alanine -> ADP + Phosphate + H+ + Undecaprenyl-diphospho-N-acetylmuramoyl-(N-acetylglucosamine)-L-alanyl-D-isoglutaminyl-L-lysyl-D-alanyl-D-alanine in the cytosol. Undecaprenyl-diphospho-N-acetylmuramoyl-(N-acetylglucosamine)-L-alanyl-gamma-D-glutamyl-L-lysyl-D-alanyl-D-alanine:ammonia ligase (ADP-forming) (EC 6.3.5.-), encoded by 1423805_._4_._peg_._639.

Genes: 1423805_._4_._peg_._2060, 1423805_._4_._peg_._2062, 1423805_._4_._peg_._647, 1423805_._4_._peg_._639

Subsystem: Peptidoglycan biosynthesis